One subsystem of refData_noConstraints (opencobra/cobratoolbox), a genome-scale metabolic model of Homo sapiens: 25 reactions and 28 genes.

- O2 + H+ + NADPH + Benzpyrene -> H2O + NADP+ + Benzo[a]pyrene-2,3-oxide in the cytosol. RN0020 (EC 1.14.14.1), no gene assigned. Closed in the default model.
- H2O + Benzo[a]pyrene-2,3-oxide -> Benzo[a]pyrene-2,3-diol in the cytosol. RN0021 (EC 3.3.2.9), encoded by EPHX2. Closed in the default model.
- O2 + H+ + NADPH + Benzpyrene -> H2O + NADP+ + Benzo[a]pyrene-2,3-oxide in the endoplasmic reticulum. RN0020 (EC 1.14.14.1), encoded by (CYP1A1) or (CYP1A2) or (CYP2E1) or (CYP3A4) or (CYP2C8) or (CYP2D6) or (CYP2A6) or (CYP19A1) or (CYP2C9) or (CYP4B1) or (CYP2B6) or (CYP3A5) or (CYP2A7) or (CYP3A7) or (CYP2F1) or (CYP2C18) or (CYP2J2) or (CYP4F8) or (CYP1B1) or (CYP2A13) or (CYP4Z1) or (CYP4X1) or (CYP2S1) or (CYP3A43) or (CYP4F11) or (CYP4F12). Closed in the default model.
- H2O + Benzo[a]pyrene-2,3-oxide -> 2 H+ + Benzo[a]pyrene-2,3-diol in the endoplasmic reticulum. RN0021 (EC 3.3.2.9), encoded by EPHX1. Closed in the default model.
- H2O + Benzo[a]pyrene-2,3-oxide -> 2 H+ + Benzo[a]pyrene-2,3-diol in the peroxisome. RN0021 (EC 3.3.2.9), encoded by EPHX2. Closed in the default model.
- H2O + Benzo[a]pyrene-4,5-oxide -> Benzo[a]pyrene-4,5-diol in the cytosol. RN0022 (EC 3.3.2.9), encoded by EPHX2. Closed in the default model.
- H2O + Benzo[a]pyrene-4,5-oxide -> 2 H+ + Benzo[a]pyrene-4,5-diol in the endoplasmic reticulum. RN0022 (EC 3.3.2.9), encoded by EPHX1. Closed in the default model.
- H2O + Benzo[a]pyrene-4,5-oxide -> 2 H+ + Benzo[a]pyrene-4,5-diol in the peroxisome. RN0022 (EC 3.3.2.9), encoded by EPHX2. Closed in the default model.
- H2O + Benzo[a]pyrene-9,10-oxide -> Benzo[a]pyrene-9,10-diol in the cytosol. RN0023 (EC 3.3.2.9), encoded by EPHX2. Closed in the default model.
- H2O + Benzo[a]pyrene-9,10-oxide -> 2 H+ + Benzo[a]pyrene-9,10-diol in the endoplasmic reticulum. RN0023 (EC 3.3.2.9), encoded by EPHX1. Closed in the default model.
- H2O + Benzo[a]pyrene-9,10-oxide -> 2 H+ + Benzo[a]pyrene-9,10-diol in the peroxisome. RN0023 (EC 3.3.2.9), encoded by EPHX2. Closed in the default model.
- O2 + 3 H+ + NADPH + 7,12-Dimethylbenz[a]anthracene -> H2O + NADP+ + 7,12-Dimethylbenz[a]anthracene-3,4-oxide in the cytosol. RN0027 (EC 1.14.14.1), no gene assigned. Closed in the default model.
- H2O + 7,12-Dimethylbenz[a]anthracene-3,4-oxide -> 7,12-Dimethylbenz[a]anthracene-3,4-diol in the cytosol. RN0028 (EC 3.3.2.9), encoded by EPHX2. Closed in the default model.
- O2 + NADPH + 7,12-Dimethylbenz[a]anthracene-3,4-diol -> H2O + H+ + NADP+ + 7,12-Dimethylbenz[a]anthracene-3,4-diol-1,2-epoxide in the cytosol. RN0029 (EC 1.14.14.1), no gene assigned. Closed in the default model.
- O2 + 3 H+ + NADPH + 7,12-Dimethylbenz[a]anthracene -> H2O + NADP+ + 7,12-Dimethylbenz[a]anthracene-3,4-oxide in the endoplasmic reticulum. RN0027 (EC 1.14.14.1), encoded by (CYP1A1) or (CYP1A2) or (CYP2E1) or (CYP3A4) or (CYP2C8) or (CYP2D6) or (CYP2A6) or (CYP19A1) or (CYP2C9) or (CYP4B1) or (CYP2B6) or (CYP3A5) or (CYP2A7) or (CYP3A7) or (CYP2F1) or (CYP2C18) or (CYP2J2) or (CYP4F8) or (CYP1B1) or (CYP2A13) or (CYP4Z1) or (CYP4X1) or (CYP2S1) or (CYP3A43) or (CYP4F11) or (CYP4F12). Closed in the default model.
- H2O + 7,12-Dimethylbenz[a]anthracene-3,4-oxide -> 7,12-Dimethylbenz[a]anthracene-3,4-diol in the endoplasmic reticulum. RN0028 (EC 3.3.2.9), encoded by EPHX1. Closed in the default model.
- O2 + NADPH + 7,12-Dimethylbenz[a]anthracene-3,4-diol -> H2O + H+ + NADP+ + 7,12-Dimethylbenz[a]anthracene-3,4-diol-1,2-epoxide in the endoplasmic reticulum. RN0029 (EC 1.14.14.1), encoded by (CYP1A1) or (CYP1A2) or (CYP2E1) or (CYP3A4) or (CYP2C8) or (CYP2D6) or (CYP2A6) or (CYP19A1) or (CYP2C9) or (CYP4B1) or (CYP2B6) or (CYP3A5) or (CYP2A7) or (CYP3A7) or (CYP2F1) or (CYP2C18) or (CYP2J2) or (CYP4F8) or (CYP1B1) or (CYP2A13) or (CYP4Z1) or (CYP4X1) or (CYP2S1) or (CYP3A43) or (CYP4F11) or (CYP4F12). Closed in the default model.
- H2O + 7,12-Dimethylbenz[a]anthracene-3,4-oxide -> 7,12-Dimethylbenz[a]anthracene-3,4-diol in the peroxisome. RN0028 (EC 3.3.2.9), encoded by EPHX2. Closed in the default model.
- O2 + 3 H+ + NADPH + Dibenzo[a,l]pyrene -> H2O + NADP+ + Dibenzo[a,l]pyrene-11,12-epoxide in the cytosol. RN0030 (EC 1.14.14.1), no gene assigned. Closed in the default model.
- H2O + Dibenzo[a,l]pyrene-11,12-epoxide -> Dibenzo[a,l]pyrene-11,12-diol in the cytosol. RN0031 (EC 3.3.2.9), encoded by EPHX2. Closed in the default model.
- O2 + NADPH + Dibenzo[a,l]pyrene-11,12-diol -> H2O + H+ + NADP+ + Dibenzo[a,l]pyrene-11,12-diol-13,14-epoxide in the cytosol. RN0032 (EC 1.14.14.1), no gene assigned. Closed in the default model.
- O2 + 3 H+ + NADPH + Dibenzo[a,l]pyrene -> H2O + NADP+ + Dibenzo[a,l]pyrene-11,12-epoxide in the endoplasmic reticulum. RN0030 (EC 1.14.14.1), encoded by (CYP1A1) or (CYP1A2) or (CYP2E1) or (CYP3A4) or (CYP2C8) or (CYP2D6) or (CYP2A6) or (CYP19A1) or (CYP2C9) or (CYP4B1) or (CYP2B6) or (CYP3A5) or (CYP2A7) or (CYP3A7) or (CYP2F1) or (CYP2C18) or (CYP2J2) or (CYP4F8) or (CYP1B1) or (CYP2A13) or (CYP4Z1) or (CYP4X1) or (CYP2S1) or (CYP3A43) or (CYP4F11) or (CYP4F12). Closed in the default model.
- H2O + Dibenzo[a,l]pyrene-11,12-epoxide -> Dibenzo[a,l]pyrene-11,12-diol in the endoplasmic reticulum. RN0031 (EC 3.3.2.9), encoded by EPHX1. Closed in the default model.
- O2 + NADPH + Dibenzo[a,l]pyrene-11,12-diol -> H2O + H+ + NADP+ + Dibenzo[a,l]pyrene-11,12-diol-13,14-epoxide in the endoplasmic reticulum. RN0032 (EC 1.14.14.1), encoded by (CYP1A1) or (CYP1A2) or (CYP2E1) or (CYP3A4) or (CYP2C8) or (CYP2D6) or (CYP2A6) or (CYP19A1) or (CYP2C9) or (CYP4B1) or (CYP2B6) or (CYP3A5) or (CYP2A7) or (CYP3A7) or (CYP2F1) or (CYP2C18) or (CYP2J2) or (CYP4F8) or (CYP1B1) or (CYP2A13) or (CYP4Z1) or (CYP4X1) or (CYP2S1) or (CYP3A43) or (CYP4F11) or (CYP4F12). Closed in the default model.
- H2O + Dibenzo[a,l]pyrene-11,12-epoxide -> Dibenzo[a,l]pyrene-11,12-diol in the peroxisome. RN0031 (EC 3.3.2.9), encoded by EPHX2. Closed in the default model.

Subsystem: Xenobiotics metabolism